1499684.0 (lanl/friendlyNets): Carbon fixation in photosynthetic organisms
Organism: Clostridium jeddahitimonense
3 reactions and 4 genes.
The model file names no subsystems; reactions are grouped by the subsystem or pathway that their identifiers have in BiGG, VMH, KEGG or MetaCyc, so a group may be only a fragment of its pathway.

reaction | equation | compartment | EC | gene rule | PMID
rxn01334_c0: Sedoheptulose 1,7-bisphosphate D-glyceraldehyde-3-phosphate-lyase | Sedoheptulose 1,7-bisphosphate <=> D-Erythrose4-phosphate + Glycerone-phosphate | cytosol | 4.1.2.-, 4.1.2.13 | WP_118696229.1 | -
rxn00785_c0: D-Fructose 6-phosphate:D-glyceraldehyde-3-phosphate glycolaldehyde transferase | D-fructose-6-phosphate + Glyceraldehyde3-phosphate <=> D-Xylulose5-phosphate + D-Erythrose4-phosphate | cytosol | 2.2.1.1 | WP_118522168.1 or WP_118522169.1 or WP_118629895.1 | -
rxn15060_c0: D-fructose-6-phosphate D-erythrose-4-phosphate-lyase (adding phosphate, acetyl-phosphate-forming) | 6-O-phosphonato-beta-D-fructofuranose + Phosphate => H2O + Acetylphosphate + D-Erythrose4-phosphate | cytosol | 4.1.2.22 | - | -

Genes: WP_118696229.1, WP_118522168.1, WP_118522169.1, WP_118629895.1